One subsystem of Path2Models BMID000000140920, a genome-scale metabolic model of Rahnella aquatilis (strain ATCC 33071 / DSM 4594 / JCM 1683 / NBRC 105701 / NCIMB 13365 / CIP 78.65): 3 reactions and 3 genes.
The model assigns no subsystems; reactions are grouped by the KEGG pathway of their KEGG reaction, so a group may be only a fragment of its pathway. Arrows are two-way because the pipeline did not curate directions.

- H2O + 2-hydroxylamino-4,6-dinitrotoluene + 2 NAD(+) <-> 2 H(+) + 2 NADH(2-) + 2,4,6-trinitrotoluene in the intracellular. R08042 (EC 1.-.-.-), encoded by Rahaq2_1689 or Rahaq2_2570 or Rahaq2_2809.
- 2 H(+) + 2 NADH(2-) + 2,4,6-trinitrotoluene <-> 4-hydroxylamino-2,6-dinitrotoluene + H2O + 2 NAD(+) in the intracellular. R08017 (EC 1.-.-.-), encoded by Rahaq2_1689 or Rahaq2_2570 or Rahaq2_2809.
- 2 H(+) + 2,4,6-trinitrotoluene + 2 NADPH <-> 4-hydroxylamino-2,6-dinitrotoluene + H2O + 2 NADP(+) in the intracellular. R08014 (EC 1.-.-.-, 1.7.1.-), encoded by Rahaq2_1689 or Rahaq2_2570 or Rahaq2_2809.

Genes: Rahaq2_1689, Rahaq2_2570, Rahaq2_2809

Subsystem: Nitrotoluene degradation